One subsystem of KBase model GCF_001941345.1, a genome-scale metabolic model of Corynebacterium stationis: 62 reactions and 62 genes.
The model file names no subsystems; reactions are grouped by the subsystem or pathway that their identifiers have in BiGG, VMH, KEGG or MetaCyc, so a group may be only a fragment of its pathway.

1. L-methionine R-oxide transport via ABC system
   H2O [cytosol] + ATP [cytosol] + L-methionine R-oxide [extracellular space] -> ADP [cytosol] + Phosphate [cytosol] + H+ [cytosol] + L-methionine R-oxide [cytosol]
   Genes: CSTAT_RS11630 and CSTAT_RS11640 and CSTAT_RS02815 and CSTAT_RS02825

2. Lead (Pb+2) ABC transporter
   H2O [cytosol] + ATP [cytosol] + Pb [cytosol] -> ADP [cytosol] + Phosphate [cytosol] + H+ [cytosol] + Pb [extracellular space]
   Genes: CSTAT_RS13005 and CSTAT_RS12350 and CSTAT_RS12860 and CSTAT_RS13185 and CSTAT_RS00205 and CSTAT_RS00510 and CSTAT_RS12590 and CSTAT_RS00350 and CSTAT_RS12995

3. glycine transport in/out via proton symport, EC 2.A.3.1.-
   Glycine [extracellular space] + H+ [extracellular space] <-> Glycine [cytosol] + H+ [cytosol]
   Genes: cycA

4. glycine reversible transport via sodium symport
   Glycine [extracellular space] + Na+ [extracellular space] <-> Glycine [cytosol] + Na+ [cytosol]
   Genes: CSTAT_RS03635

5. oligopeptide-transporting ATPase, EC 3.6.3.23, 3.A.1.5.-
   H2O [cytosol] + ATP [cytosol] + L-alanylglycine [extracellular space] -> ADP [cytosol] + Phosphate [cytosol] + H+ [cytosol] + L-alanylglycine [cytosol]
   Genes: (CSTAT_RS03830 and CSTAT_RS06330) or CSTAT_RS03215 or (CSTAT_RS03845 and CSTAT_RS01610)

6. Dipeptide transport via ABC system (ala-thr), EC 3.A.1.5.-
   H2O [cytosol] + ATP [cytosol] + ala-L-Thr-L [extracellular space] -> ADP [cytosol] + Phosphate [cytosol] + H+ [cytosol] + ala-L-Thr-L [cytosol]
   Genes: (CSTAT_RS03830 and CSTAT_RS06330) or CSTAT_RS03215 or (CSTAT_RS03845 and CSTAT_RS01610)

7. Dipeptide transport via ABC system (ala-glu), EC 3.A.1.5.-
   H2O [cytosol] + ATP [cytosol] + ala-L-glu-L [extracellular space] -> ADP [cytosol] + Phosphate [cytosol] + H+ [cytosol] + ala-L-glu-L [cytosol]
   Genes: (CSTAT_RS03830 and CSTAT_RS06330) or CSTAT_RS03215 or (CSTAT_RS03845 and CSTAT_RS01610)

8. salicin transport via PEP:Pyr PTS
   Phosphoenolpyruvate [cytosol] + Salicin [extracellular space] <-> Pyruvate [cytosol] + Salicin-6P [cytosol]
   Genes: ptsP and CSTAT_RS07210

9. Branched chain amino acid:H+ symporter (Leucine)
   H+ [extracellular space] + L-Leucine [extracellular space] <-> H+ [cytosol] + L-Leucine [cytosol]
   Genes: brnQ

10. oligopeptide-transporting ATPase, EC 3.6.3.23, 3.A.1.5.-
   H2O [cytosol] + ATP [cytosol] + Cys-Gly [extracellular space] -> ADP [cytosol] + Phosphate [cytosol] + H+ [cytosol] + Cys-Gly [cytosol]
   Genes: (CSTAT_RS03830 and CSTAT_RS06330) or CSTAT_RS03215 or (CSTAT_RS03845 and CSTAT_RS01610)

11. Ammonia transport via diffusion
   NH3 [extracellular space] <-> NH3 [cytosol]
   Genes: CSTAT_RS05180

12. oligopeptide-transporting ATPase, EC 3.6.3.23, 3.A.1.5.-
   H2O [cytosol] + ATP [cytosol] + Gly-Met [extracellular space] -> ADP [cytosol] + Phosphate [cytosol] + H+ [cytosol] + Gly-Met [cytosol]
   Genes: (CSTAT_RS03830 and CSTAT_RS06330) or CSTAT_RS03215 or (CSTAT_RS03845 and CSTAT_RS01610)

13. Proline-specific permease
   H+ [extracellular space] + GABA [extracellular space] <-> H+ [cytosol] + GABA [cytosol]
   Genes: CSTAT_RS03600

14. cytochrome oxidase bo3 (ubiquinol-8: 2.5 protons)
   0.5 O2 [cytosol] + 2.5 H+ [cytosol] + Ubiquinol-8 [cytosol] -> H2O [cytosol] + 2.5 H+ [extracellular space] + Ubiquinone-8 [cytosol]
   Genes: (CSTAT_RS00245 and cydB) or CSTAT_RS01780 or (qcrA and qcrB) or (cydC and CSTAT_RS00255)

15. oligopeptide-transporting ATPase, EC 3.6.3.23, 3.A.1.5.-
   H2O [cytosol] + ATP [cytosol] + ala-L-asp-L [extracellular space] -> ADP [cytosol] + Phosphate [cytosol] + H+ [cytosol] + ala-L-asp-L [cytosol]
   Genes: (CSTAT_RS03830 and CSTAT_RS06330) or CSTAT_RS03215 or (CSTAT_RS03845 and CSTAT_RS01610)

16. Branched chain amino acid:H+ symporter (Isoleucine)
   H+ [extracellular space] + L-Isoleucine [extracellular space] <-> H+ [cytosol] + L-Isoleucine [cytosol]
   Genes: brnQ

17. Gly-Phe ABC transporters, EC 3.A.1.5.-
   H2O [cytosol] + ATP [cytosol] + Gly-Phe [extracellular space] -> ADP [cytosol] + Phosphate [cytosol] + H+ [cytosol] + Gly-Phe [cytosol]
   Genes: (CSTAT_RS03830 and CSTAT_RS06330) or CSTAT_RS03215 or (CSTAT_RS03845 and CSTAT_RS01610)

18. D-serine transport via proton symport, EC 2.A.3.1.-
   H+ [extracellular space] + D-Serine [extracellular space] <-> H+ [cytosol] + D-Serine [cytosol]
   Genes: cycA

19. SERt2, EC 2.A.42.-.-
   L-Serine [extracellular space] + H+ [extracellular space] <-> L-Serine [cytosol] + H+ [cytosol]
   Genes: cycA or (CSTAT_RS03690 and CSTAT_RS06255)

20. Gly-Cys ABC transporters, EC 3.A.1.5.-
   H2O [cytosol] + ATP [cytosol] + Gly-Cys [extracellular space] -> ADP [cytosol] + Phosphate [cytosol] + H+ [cytosol] + Gly-Cys [cytosol]
   Genes: (CSTAT_RS03830 and CSTAT_RS06330) or CSTAT_RS03215 or (CSTAT_RS03845 and CSTAT_RS01610)

21. oligopeptide-transporting ATPase, EC 3.6.3.23, 3.A.1.5.-
   H2O [cytosol] + ATP [cytosol] + Gly-Gln [extracellular space] -> ADP [cytosol] + Phosphate [cytosol] + H+ [cytosol] + Gly-Gln [cytosol]
   Genes: (CSTAT_RS03830 and CSTAT_RS06330) or CSTAT_RS03215 or (CSTAT_RS03845 and CSTAT_RS01610)

22. allantoin transport in via proton symport
   H+ [extracellular space] + Allantoin [extracellular space] <-> H+ [cytosol] + Allantoin [cytosol]
   Genes: CSTAT_RS03435

23. D-alanine transport via proton symport, EC 2.A.3.1.-
   H+ [extracellular space] + D-Alanine [extracellular space] <-> H+ [cytosol] + D-Alanine [cytosol]
   Genes: cycA or cycA

24. cytosine transport in via proton symport
   H+ [extracellular space] + Cytosine [extracellular space] <-> H+ [cytosol] + Cytosine [cytosol]
   Genes: CSTAT_RS03435

25. Thiamine transporter
   H+ [extracellular space] + Thiamin [extracellular space] <-> H+ [cytosol] + Thiamin [cytosol]
   Genes: CSTAT_RS03435

26. monosaccharide-transporting ATPase, EC 3.6.3.17
   H2O [cytosol] + ATP [cytosol] + Thyminose [extracellular space] -> ADP [cytosol] + Phosphate [cytosol] + H+ [cytosol] + Thyminose [cytosol]
   Genes: rbsD and CSTAT_RS03525 and CSTAT_RS03530

27. Arsenate transporter
   Arsenate [cytosol] -> Arsenate [extracellular space]
   Genes: CSTAT_RS03545

28. Alanine-Sodium symporter
   L-Alanine [extracellular space] + Na+ [extracellular space] <-> L-Alanine [cytosol] + Na+ [cytosol]
   Genes: CSTAT_RS10355

29. ZN2t4
   Zn2+ [cytosol] + H+ [extracellular space] + K+ [extracellular space] <-> Zn2+ [extracellular space] + H+ [cytosol] + K+ [cytosol]
   Genes: CSTAT_RS00180 and CSTAT_RS04555

30. Gly-Try ABC transporters, EC 3.A.1.5.-
   H2O [cytosol] + ATP [cytosol] + Gly-Tyr [extracellular space] -> ADP [cytosol] + Phosphate [cytosol] + H+ [cytosol] + Gly-Tyr [cytosol]
   Genes: (CSTAT_RS03830 and CSTAT_RS06330) or CSTAT_RS03215 or (CSTAT_RS03845 and CSTAT_RS01610)

31. Proton sodium antiport
   H+ [cytosol] + Na+ [extracellular space] <-> H+ [extracellular space] + Na+ [cytosol]
   Genes: CSTAT_RS01400 or CSTAT_RS01400

32. cobalt transport in/out via permease (no H+)
   Co2+ [cytosol] <-> Co2+ [extracellular space]
   Genes: corA

33. L-methionine S-oxide transport via ABC system
   H2O [cytosol] + ATP [cytosol] + L-Methionine S-oxide [extracellular space] -> ADP [cytosol] + Phosphate [cytosol] + H+ [cytosol] + L-Methionine S-oxide [cytosol]
   Genes: CSTAT_RS11630 and CSTAT_RS11640 and CSTAT_RS02815 and CSTAT_RS02825

34. oligopeptide-transporting ATPase, EC 3.6.3.23, 3.A.1.5.-
   H2O [cytosol] + ATP [cytosol] + Ala-Leu [extracellular space] -> ADP [cytosol] + Phosphate [cytosol] + H+ [cytosol] + Ala-Leu [cytosol]
   Genes: (CSTAT_RS03830 and CSTAT_RS06330) or CSTAT_RS03215 or (CSTAT_RS03845 and CSTAT_RS01610)

35. cadminum transport out via antiport
   H+ [extracellular space] + K+ [extracellular space] + Cd2+ [cytosol] <-> H+ [cytosol] + K+ [cytosol] + Cd2+ [extracellular space]
   Genes: CSTAT_RS00180 and CSTAT_RS04555

36. oligopeptide-transporting ATPase, EC 3.6.3.23
   H2O [cytosol] + ATP [cytosol] + gly-asp-L [extracellular space] -> ADP [cytosol] + Phosphate [cytosol] + H+ [cytosol] + gly-asp-L [cytosol]
   Genes: (CSTAT_RS03830 and CSTAT_RS06330) or CSTAT_RS03215 or (CSTAT_RS03845 and CSTAT_RS01610)

37. Hypoxanthine ion-coupled transport
   H+ [extracellular space] + HYXN [extracellular space] <-> H+ [cytosol] + HYXN [cytosol]
   Genes: CSTAT_RS09390

38. Dipeptide transport via ABC system (gly-pro-L), EC 3.A.1.5.-
   H2O [cytosol] + ATP [cytosol] + gly-pro-L [extracellular space] -> ADP [cytosol] + Phosphate [cytosol] + H+ [cytosol] + gly-pro-L [cytosol]
   Genes: (CSTAT_RS03830 and CSTAT_RS06330) or CSTAT_RS03215 or (CSTAT_RS03845 and CSTAT_RS01610)

39. sulfate transport in via proton symport, EC 2.A.53.-.-
   Sulfate [extracellular space] + H+ [extracellular space] <-> Sulfate [cytosol] + H+ [cytosol]
   Genes: CSTAT_RS13035 and CSTAT_RS08500

40. cytochrome-c oxidase (H+/e- = 2), EC 1.9.3.1
   0.5 O2 [cytosol] + 6 H+ [cytosol] + 2 Cytochrome c2+ [cytosol] <-> H2O [cytosol] + 4 H+ [extracellular space] + 2 Cytochrome c3+ [cytosol]
   Genes: ctaD and ctaC and ctaE

41. D-ribose transport out via ABC system, EC 3.A.1.2.-
   H2O [cytosol] + ATP [cytosol] + D-Ribose [cytosol] -> ADP [cytosol] + Phosphate [cytosol] + H+ [cytosol] + D-Ribose [extracellular space]
   Genes: rbsD and CSTAT_RS03525 and CSTAT_RS03530

42. Gly-Leu ABC transporters, EC 3.A.1.5.-
   H2O [cytosol] + ATP [cytosol] + Gly-Leu [extracellular space] -> ADP [cytosol] + Phosphate [cytosol] + H+ [cytosol] + Gly-Leu [cytosol]
   Genes: (CSTAT_RS03830 and CSTAT_RS06330) or CSTAT_RS03215 or (CSTAT_RS03845 and CSTAT_RS01610)

43. Biotin ABC transporter
   H2O [cytosol] + ATP [cytosol] + BIOT [extracellular space] -> ADP [cytosol] + Phosphate [cytosol] + H+ [cytosol] + BIOT [cytosol]
   Genes: CSTAT_RS05625

44. ABC-type manganese permease complex, EC 3.6.3.35, 3.A.1.15.-, 7.2.2.c
   H2O [cytosol] + ATP [cytosol] + Mn2+ [extracellular space] -> ADP [cytosol] + Phosphate [cytosol] + Mn2+ [cytosol] + H+ [cytosol]
   Genes: CSTAT_RS02105 and CSTAT_RS02120 and CSTAT_RS02110

45. O2 transport via diffusion
   O2 [extracellular space] <-> O2 [cytosol]

46. choline transport via proton symport
   H+ [extracellular space] + Choline [extracellular space] <-> H+ [cytosol] + Choline [cytosol]
   Genes: betT and CSTAT_RS03825 and CSTAT_RS09085 and betT and CSTAT_RS03455

47. Dipeptide transport via ABC system (gly-glu)
   H2O [cytosol] + ATP [cytosol] + gly-glu-L [extracellular space] -> ADP [cytosol] + Phosphate [cytosol] + H+ [cytosol] + gly-glu-L [cytosol]
   Genes: (CSTAT_RS03830 and CSTAT_RS06330) or CSTAT_RS03215 or (CSTAT_RS03845 and CSTAT_RS01610)

48. L-valine transport in via proton symport
   H+ [extracellular space] + L-Valine [extracellular space] <-> H+ [cytosol] + L-Valine [cytosol]
   Genes: brnQ

49. oligopeptide-transporting ATPase, EC 3.6.3.23, 3.A.1.5.-
   H2O [cytosol] + ATP [cytosol] + Ala-Gln [extracellular space] -> ADP [cytosol] + Phosphate [cytosol] + H+ [cytosol] + Ala-Gln [cytosol]
   Genes: (CSTAT_RS03830 and CSTAT_RS06330) or CSTAT_RS03215 or (CSTAT_RS03845 and CSTAT_RS01610)

50. Uracil permease, EC 2.A.40.-.-
   H+ [extracellular space] + Uracil [extracellular space] <-> H+ [cytosol] + Uracil [cytosol]
   Genes: CSTAT_RS03435 or CSTAT_RS05715

51. Dipeptide transport via ABC system (met-ala), EC 3.A.1.5.-
   H2O [cytosol] + ATP [cytosol] + met-L-ala-L [extracellular space] -> ADP [cytosol] + Phosphate [cytosol] + H+ [cytosol] + met-L-ala-L [cytosol]
   Genes: (CSTAT_RS03830 and CSTAT_RS06330) or CSTAT_RS03215 or (CSTAT_RS03845 and CSTAT_RS01610)

52. Dipeptide transport via ABC system (gly-asn), EC 3.A.1.5.-
   H2O [cytosol] + ATP [cytosol] + gly-asn-L [extracellular space] -> ADP [cytosol] + Phosphate [cytosol] + H+ [cytosol] + gly-asn-L [cytosol]
   Genes: (CSTAT_RS03830 and CSTAT_RS06330) or CSTAT_RS03215 or (CSTAT_RS03845 and CSTAT_RS01610)

53. oligopeptide-transporting ATPase, EC 3.6.3.23, 3.A.1.5.-
   H2O [cytosol] + ATP [cytosol] + Ala-His [extracellular space] -> ADP [cytosol] + Phosphate [cytosol] + H+ [cytosol] + Ala-His [cytosol]
   Genes: (CSTAT_RS03830 and CSTAT_RS06330) or CSTAT_RS03215 or (CSTAT_RS03845 and CSTAT_RS01610)

54. CO2 transporter via diffusion
   CO2 [extracellular space] <-> CO2 [cytosol]

55. chlorideion transport out via diffusion
   Cl- [extracellular space] -> Cl- [cytosol]

56. transport of 4-hydroxybenzyl alcohol [extraorganism-cytosol](passive)
   4-Hydroxy-benzylalcohol [cytosol] -> 4-Hydroxy-benzylalcohol [extracellular space]

57. Copper transport via ABC system
   H2O [cytosol] + ATP [cytosol] + Cu2+ [extracellular space] -> ADP [cytosol] + Phosphate [cytosol] + Cu2+ [cytosol] + H+ [cytosol]
   Genes: CSTAT_RS13005 and CSTAT_RS12350 and CSTAT_RS12860 and CSTAT_RS13185 and CSTAT_RS00205 and CSTAT_RS00510 and CSTAT_RS12590 and CSTAT_RS00350 and CSTAT_RS12995

58. Copper-transporting ATPase, EC 3.6.3.-, 3.6.3.4, 3.A.3.-.-
   H2O [cytosol] + ATP [cytosol] + Cu2+ [cytosol] -> ADP [cytosol] + Phosphate [cytosol] + Cu2+ [extracellular space] + H+ [cytosol]
   Genes: CSTAT_RS13005 and CSTAT_RS12350 and CSTAT_RS12860 and CSTAT_RS13185 and CSTAT_RS00510 and CSTAT_RS00205 and CSTAT_RS12590 and CSTAT_RS00350 and CSTAT_RS12995

59. Mg2+-importing ATPase, EC 3.6.3.2, 7.2.2.m
   H2O [cytosol] + ATP [cytosol] + Mg [extracellular space] -> ADP [cytosol] + Phosphate [cytosol] + H+ [cytosol] + Mg [cytosol]

60. magnesium transport in/out via permease (no H+), EC 1.A.35.-.-
   Mg [cytosol] <-> Mg [extracellular space]
   Genes: corA

61. EX_pro_L_e
   L-Proline [cytosol] <-> L-Proline [extracellular space]
   Genes: CSTAT_RS12735 and CSTAT_RS09690 and CSTAT_RS01065

62. L-proline transport in via proton symport
   H+ [extracellular space] + L-Proline [extracellular space] <-> H+ [cytosol] + L-Proline [cytosol]
   Genes: CSTAT_RS12735 and CSTAT_RS09690 and CSTAT_RS01065

Genes: CSTAT_RS11630, CSTAT_RS11640, CSTAT_RS02815, CSTAT_RS02825, CSTAT_RS13005, CSTAT_RS12350, CSTAT_RS12860, CSTAT_RS13185, CSTAT_RS00205, CSTAT_RS00510, CSTAT_RS12590, CSTAT_RS00350, CSTAT_RS12995, cycA, CSTAT_RS03830, CSTAT_RS06330, CSTAT_RS03215, CSTAT_RS03845, CSTAT_RS01610, ptsP, CSTAT_RS07210, brnQ, CSTAT_RS05180, CSTAT_RS03600, CSTAT_RS00245, cydB, CSTAT_RS01780, qcrA, qcrB, cydC, CSTAT_RS00255, CSTAT_RS03690, CSTAT_RS06255, CSTAT_RS03435, CSTAT_RS03635, rbsD, CSTAT_RS03525, CSTAT_RS03530, CSTAT_RS03545, CSTAT_RS10355, CSTAT_RS00180, CSTAT_RS04555, CSTAT_RS12735, CSTAT_RS09690, CSTAT_RS01065, CSTAT_RS01400, corA, CSTAT_RS09390, CSTAT_RS13035, CSTAT_RS08500, ctaD, ctaC, ctaE, CSTAT_RS05625, CSTAT_RS02105, CSTAT_RS02120, CSTAT_RS02110, betT, CSTAT_RS03825, CSTAT_RS09085, CSTAT_RS03455, CSTAT_RS05715

Subsystem: Transport